Novobiocin biosynthesis in Streptococcus suis D9
Subsystem of Path2Models BMID000000142756, a genome-scale metabolic model of Streptococcus suis D9. It holds 2 reactions and 2 genes.
The model assigns no subsystems; reactions are grouped by the KEGG pathway of their KEGG reaction, so a group may be only a fragment of its pathway. Arrows are two-way because the pipeline did not curate directions.

reaction | equation | compartment | EC | gene rule | PMID
L-tyrosine:2-oxoglutarate aminotransferase | 2-oxoglutarate + L-tyrosine zwitterion <-> 3-(4-hydroxyphenyl)pyruvate + L-glutamate | intracellular | 2.6.1.1, 2.6.1.5, 2.6.1.57, 2.6.1.9 | SSUD9_0970 | -
Prephenate:NAD+ oxidoreductase(decarboxylating) | prephenate + NAD(+) <-> NADH(2-) + CO(2) + 3-(4-hydroxyphenyl)pyruvate | intracellular | 1.3.1.12, 1.3.1.43, 1.3.1.52 | SSUD9_0727 | -

Genes: SSUD9_0970, SSUD9_0727